Phosphatidylethanolamine Biosynthesis PE(14:0/20:3(5Z,8Z,11Z)) (SMP0082248, PW083266)

Organism: Bos taurus
Category: Metabolite Pathway / Metabolic
Propagated by homology from SMP0015071

Description
Phosphatidylethanolamines (PE) are a class of phospholipids that incorporate a phosphoric acid headgroup into a diacylglycerol backbone. They are the second most abundant phospholipid in eukaryotic cell membranes, and contrary to phosphatidylcholine, it is concentrated with phosphatidylserine in the cell membrane's inner leaflet. In the visualization, all enzymes that are dark green in colour are membrane-localized. The first pathway synthesizes phosphatidylethanolamine from ethanolamine via the Kennedy pathway. First, the cytosol-localized enzyme choline/ethanolamine kinase catalyzes the conversion of choline into phosphocholine. Second, choline-phosphate cytidylyltransferase, localized to the endoplasmic reticulum membrane, catalyzes the conversion of phosphocholine to CDP-choline. Last, choline/ethanolaminephosphotransferase catalyzes phosphatidylcholine biosynthesis from CDP-choline. It requires either magnesium or manganese ions as cofactors. Phosphatidylethanolamine is also synthesized from phosphatidylserine at the mitochondrial inner membrane by phosphatidylserine decarboxylase. Phosphatidylserine, itself, is synthesized using a base-exchange reaction with phosphatidylcholine. This reaction is catalyzed by phosphatidylserine synthase which is located in the endoplasmic reticulum membrane.

Proteins
Phosphatidylserine decarboxylase proenzyme, mitochondrial (PISD, Q58DH2); Ethanolamine-phosphate cytidylyltransferase (PCYT2, Q5EA75); Choline kinase alpha (CHKA, F1MI39); Phosphatidylserine synthase 1 (PTDSS1, Q2KHY9); Ethanolaminephosphotransferase 1 (SELENOI, Q17QM4)

Metabolites
Adenosine diphosphate; Adenosine triphosphate; CDP-Ethanolamine; Carbon dioxide; Choline; Cytidine monophosphate; Cytidine triphosphate; DG(14:0/20:3(5Z,8Z,11Z)/0:0); Ethanolamine; Hydrogen Ion; L-Serine; O-Phosphoethanolamine; PC(14:0/20:3(5Z,8Z,11Z)); PE(14:0/20:3(5Z,8Z,11Z)); PS(14:0/20:3(5Z,8Z,11Z)); Pyrophosphate

Reactions
1. Ethanolamine + Adenosine triphosphate => Adenosine diphosphate + Hydrogen Ion + O-Phosphoethanolamine; catalyst: Choline kinase alpha (CHKA); EC 2.7.1.82
2. Cytidine triphosphate + O-Phosphoethanolamine => CDP-Ethanolamine + Pyrophosphate; catalyst: Ethanolamine-phosphate cytidylyltransferase (PCYT2); EC 2.7.7.14
3. CDP-Ethanolamine + DG(14:0/20:3(5Z,8Z,11Z)/0:0) => Cytidine monophosphate + PE(14:0/20:3(5Z,8Z,11Z)); catalyst: Ethanolaminephosphotransferase 1 (SELENOI)
4. Transport: PE(14:0/20:3(5Z,8Z,11Z)) [Endoplasmic Reticulum Membrane] => PE(14:0/20:3(5Z,8Z,11Z)) [Mitochondrial Inner Membrane]
5. L-Serine + PC(14:0/20:3(5Z,8Z,11Z)) => PS(14:0/20:3(5Z,8Z,11Z)) + Choline; catalyst: Phosphatidylserine synthase 1 (PTDSS1); EC 2.7.8.-
6. Transport: PS(14:0/20:3(5Z,8Z,11Z)) [Endoplasmic Reticulum Membrane] => PS(14:0/20:3(5Z,8Z,11Z)) [Mitochondrial Inner Membrane]
7. PS(14:0/20:3(5Z,8Z,11Z)) => PE(14:0/20:3(5Z,8Z,11Z)) + Carbon dioxide; catalyst: Phosphatidylserine decarboxylase proenzyme, mitochondrial (PISD)

Linked pathways
Phosphatidylcholine Biosynthesis via PC(14:0/20:3(5Z,8Z,11Z))

References
PMID 19393038, PMID 16305752, PMID 6859873